AGORA2 Streptococcus gallolyticus UCN34: genome-scale metabolic model of Streptococcus gallolyticus UCN34 (version 2.01)
AGORA2 reconstructs the metabolism of human-associated microbes: drafts from KBase/ModelSEED refined with the DEMETER pipeline (Heinken et al. 2023, PMID 36658342).

The model has 1353 reactions, 1327 metabolites and 1016 genes. Metabolites by compartment: cytosol 1191, extracellular space 136.

Subsystems (reactions, genes):
- Exchange/demand reaction: 150, 126
- Transport, extracellular: 132, 140
- Glycerophospholipid metabolism: 122, 36
- Fatty acid synthesis: 95, 6
- Nucleotide interconversion: 64, 50
- Cell wall biosynthesis: 60, 35
- Glycolysis/gluconeogenesis: 32, 64
- Methionine and cysteine metabolism: 29, 40
- Folate metabolism: 29, 31
- Xenobiotics metabolism: 25, 22
- Arginine and proline metabolism: 24, 27
- Starch and sucrose metabolism: 24, 18
- Valine, leucine, and isoleucine metabolism: 22, 17
- Pyrimidine synthesis: 22, 17
- Peptide metabolism: 18, 3
- NAD metabolism: 18, 20
- Pyruvate metabolism: 17, 29
- Pentose phosphate pathway: 17, 31
- Aminosugar metabolism: 16, 24
- Flavonoid, isoflavonoid, and polyphenol metabolism: 16, 18
- Glycine, serine, alanine, and threonine metabolism: 15, 18
- Histidine metabolism: 15, 18
- Tryptophan metabolism: 14, 15
- Pentose and glucuronate interconversions: 14, 18
- Phenylalanine metabolism: 13, 23
- Fructose and mannose metabolism: 13, 23
- CoA synthesis: 12, 11
- Vitamin B2 metabolism: 12, 17
- Reactions with no subsystem: 12, 11
- Purine catabolism: 11, 15
- Galactose metabolism: 11, 22
- Citric acid cycle: 11, 9
- Purine synthesis: 11, 11
- Miscellaneous: 11, 16
- Thiamine metabolism: 11, 17
- Propanoate metabolism: 10, 19
- Vitamin B6 metabolism: 10, 14
- Ubiquinone and other terpenoid-quinone biosynthesis: 10, 1
- Lysine metabolism: 9, 11
- Pyrimidine catabolism: 9, 12
- Plant polysaccharide degradation: 8, 10
- Urea cycle: 8, 10
- Alanine and aspartate metabolism: 8, 10
- Glutamate metabolism: 8, 14
- Glutathione metabolism: 8, 10
- Bile acid metabolism: 7, 6
- Squalene and cholesterol synthesis: 7, 15
- Beta-alanine metabolism: 6, 10
- Vitamin B12 metabolism: 6, 0
- Sulfur metabolism: 6, 12
- Inositol phosphate metabolism: 6, 5
- Tyrosine metabolism: 5, 14
- Terpenoid backbone biosynthesis: 5, 4
- O-glycan degradation: 5, 3
- Butanoate metabolism: 4, 8
- Nucleotide salvage pathway: 4, 7
- N-glycan degradation: 4, 3
- Tetrahydrobiopterin metabolism: 4, 4
- Cholesterol metabolism: 4, 3
- Nucleotide sugar metabolism: 4, 7
- Vitamin A metabolism: 4, 7
- Unassigned: 4, 7
- Methane metabolism: 3, 4
- Fatty acid oxidation: 3, 6
- Sphingolipid metabolism: 3, 2
- Ascorbate and aldarate metabolism: 3, 6
- Biotin metabolism: 3, 6
- Drug metabolism: 3, 2
- Glyoxylate and dicarboxylate metabolism: 3, 7
- Lipopolysaccharide biosynthesis: 3, 5
- Benzoate degradation: 2, 6
- Zeatin biosynthesis: 2, 2
- Aminobenzoate degradation: 2, 2
- Atrazine degradation: 2, 4
- C5-branched dibasic acid metabolism: 2, 4
- Bile acid synthesis: 2, 5
- Histone phosphorylation: 2, 4
- Limonene and pinene degradation: 2, 2
- ROS detoxification: 2, 2
- Taurine and hypotaurine metabolism: 2, 3
- Carbon fixation pathways in prokaryotes: 1, 1
- Steroid metabolism: 1, 1
- Toluene degradation: 1, 1
- Heme synthesis: 1, 1
- Vitamin C metabolism: 1, 2
- Caprolactam degradation: 1, 2
- tRNA Charging: 1, 1
- Geraniol degradation: 1, 2
- Arachidonic acid metabolism: 1, 1
- Biosynthesis of siderophore group nonribosomal peptides: 1, 2
- Primary amine metabolism: 1, 4
- Cyanoamino acid metabolism: 1, 2
- Oxidative phosphorylation: 1, 4
- Lipoate metabolism: 1, 1
- Isoquinoline alkaloid biosynthesis: 1, 1
- Selenoamino acid metabolism: 1, 2
- Others: 1, 4
- CoA catabolism: 1, 1